Exchange and demand reactions in Porphyromonas asaccharolytica DSM 20707
Subsystem of EMBL GEMs Porphyromonas asaccharolytica DSM 20707, a genome-scale metabolic model of Porphyromonas asaccharolytica DSM 20707. It holds 97 reactions.

Boundary reactions, extracellular space, both ways: D-Glucose; H2O; Meso-2,6-Diaminoheptanedioate; H+; 2-Oxobutanoate; L-Leucine; 3-Methylbutanoic acid; L-alanine-D-glutamate-meso-2,6-diaminoheptanedioate; Chloride; Acetoacetate; Acetaldehyde; Acetate; Choline; Phosphate; Ammonium; L-Asparagine; L-Glutamine; L-Threonine; L-Arginine; Allantoin; Cys-Gly; N-Acetyl-D-glucosamine(anhydrous)N-Acetylmuramic acid; Fe3+; L-Lysine; L-Aspartate; L-Phenylalanine; Arsenite; Arsenate; Potassium; Methanol; Butanol; Butyrate (n-C4:0); Calcium; Magnesium; Mn2+; Co2+; Zinc; Formate; CO2; Cu2+; O2; L-Glutamate; Dihydroxyacetone; Ethanolamine; Ethanol; H2; Formaldehyde; Fe2+; Enterochelin; Fe-enterobactin; Sn-Glycero-3-phosphoethanolamine; D-Galactose; Galactitol; D-Glucosamine 6-phosphate; Reduced glutathione; D-Glucuronate; Glycerol 3-phosphate; Glycine betaine; Glycolate; Glycogen; Glycerol; Oxidized glutathione; Hydrogen peroxide; Hydrogen sulfide; Protoheme; L-Histidine; Hypoxanthine; L-Isoleucine; Indole; KDO(2)-lipid IV(A); L-alanine-L-glutamate; Maltoheptaose; D-Mannose 1-phosphate; L-Methionine; Undecaprenyl diphosphate; Nitrite; UMP; Nitrate; Undecaprenyl diphosphate galactose-rhamnose-mannose-abequose-acetyl; Propionate (n-C3:0); L-Prolinylglycine; Pyridoxine; Pyruvate; Sulfate; L-Tyrosine; L-Valine; Spermidine; Urea; Sulfur; D-tartrate; Thymine; Toluene; Undecaprenyl phosphate.

Boundary reactions, cytosol, leaves the system: 4-Hydroxy-benzyl alcohol; 5'-deoxyribose; 4-hydroxy-5-methyl-3(2H)-furanone; Lipoate (protein bound).